Carbon fixation in photosynthetic organisms - Dokdonia sp. Dokd-P16
KEGG pathway dod00710
Organism: Dokdonia sp. Dokd-P16 (Prokaryotes > Bacteria > Bacteroidota > Dokdonia)
The steps and any description are KEGG's general ones. This genome's genes are matched to them by orthology.
Class: Metabolism > Energy metabolism

CAM (Crassulacean acid metabolism), dark (module M00168, complete in this genome)
1) Phosphoenolpyruvate + CO2 => Oxaloacetate. Orthophosphate + Oxaloacetate <=> H2O + Phosphoenolpyruvate + CO2 (R00345, EC 4.1.1.31). Catalysed by phosphoenolpyruvate carboxylase: DCS32_13345.
2) Oxaloacetate => (S)-Malate. (S)-Malate + NAD+ <=> Oxaloacetate + NADH + H+ (R00342, EC 1.1.1.37). Catalysed by malate dehydrogenase: mdh (DCS32_02205).

Reductive pentose phosphate cycle (Calvin cycle) (module M00165, partly present)
1) CO2 + D-Ribulose 1,5-bisphosphate => 3-Phospho-D-glycerate. Reaction R00024. No gene is listed for this step.
2) 3-Phospho-D-glycerate => 3-Phospho-D-glyceroyl phosphate. ATP + 3-Phospho-D-glycerate <=> ADP + 3-Phospho-D-glyceroyl phosphate (R01512, EC 2.7.2.3). Catalysed by phosphoglycerate kinase: pgk (DCS32_06090).
3) 3-Phospho-D-glyceroyl phosphate => D-Glyceraldehyde 3-phosphate. D-Glyceraldehyde 3-phosphate + Orthophosphate + NAD+ <=> 3-Phospho-D-glyceroyl phosphate + NADH + H+ (R01061, EC 1.2.1.12). Catalysed by glyceraldehyde 3-phosphate dehydrogenase (phosphorylating): DCS32_11310, gap (DCS32_02975), gap (DCS32_13125).
4) D-Glyceraldehyde 3-phosphate <=> Glycerone phosphate (R01015, EC 5.3.1.1). Catalysed by triosephosphate isomerase (TIM): DCS32_01360.
5) D-Glyceraldehyde 3-phosphate + Glycerone phosphate => D-Fructose 1,6-bisphosphate. D-Fructose 1,6-bisphosphate <=> Glycerone phosphate + D-Glyceraldehyde 3-phosphate (R01068, EC 4.1.2.13). Catalysed by fructose-bisphosphate aldolase, class II: DCS32_09650.
6) D-Fructose 1,6-bisphosphate => D-Fructose 6-phosphate. D-Fructose 1,6-bisphosphate + H2O <=> D-Fructose 6-phosphate + Orthophosphate (R00762, EC 3.1.3.11). Catalysed by fructose-1,6-bisphosphatase I: DCS32_07150.
7) D-Fructose 6-phosphate + D-Glyceraldehyde 3-phosphate <=> D-Erythrose 4-phosphate + D-Xylulose 5-phosphate (R01067, EC 2.2.1.1). Catalysed by transketolase: DCS32_02035, DCS32_02040.
8) D-Erythrose 4-phosphate + Glycerone phosphate => Sedoheptulose 1,7-bisphosphate. Sedoheptulose 1,7-bisphosphate <=> Glycerone phosphate + D-Erythrose 4-phosphate (R01829, EC 4.1.2.13). Catalysed by fructose-bisphosphate aldolase, class II: DCS32_09650.
9) From the product of step 7: D-Erythrose 4-phosphate + D-Fructose 6-phosphate => Sedoheptulose 7-phosphate + D-Glyceraldehyde 3-phosphate. Sedoheptulose 7-phosphate + D-Glyceraldehyde 3-phosphate <=> D-Erythrose 4-phosphate + D-Fructose 6-phosphate (R08575, EC 2.2.1.2). Catalysed by transaldolase: fsa (DCS32_12825), fsa (DCS32_10665).
10) From the product of step 8: Sedoheptulose 1,7-bisphosphate => Sedoheptulose 7-phosphate. Reaction R01845. No gene is listed for this step.
11) Sedoheptulose 7-phosphate + D-Glyceraldehyde 3-phosphate <=> D-Ribose 5-phosphate + D-Xylulose 5-phosphate (R01641, EC 2.2.1.1). Catalysed by transketolase: DCS32_02035, DCS32_02040.
12) D-Ribose 5-phosphate <=> D-Ribulose 5-phosphate (R01056, EC 5.3.1.6). Catalysed by ribose 5-phosphate isomerase B: rpiB (DCS32_06195).
13) From the product of step 11: D-Xylulose 5-phosphate => D-Ribulose 5-phosphate. D-Ribulose 5-phosphate <=> D-Xylulose 5-phosphate (R01529, EC 5.1.3.1). Catalysed by ribulose-phosphate 3-epimerase: DCS32_02285.
14) D-Ribulose 5-phosphate => D-Ribulose 1,5-bisphosphate. Reaction R01523. No gene is listed for this step.

Further reactions
* Oxaloacetate => Phosphoenolpyruvate. ATP + Oxaloacetate <=> ADP + Phosphoenolpyruvate + CO2 (R00341, EC 4.1.1.49). Catalysed by phosphoenolpyruvate carboxykinase (ATP): pckA (DCS32_05060).
* (S)-Malate <=> Pyruvate + CO2. (S)-Malate + NADP+ <=> Pyruvate + CO2 + NADPH + H+ (R00216, EC 1.1.1.40). Catalysed by malate dehydrogenase (oxaloacetate-decarboxylating)(NADP+): DCS32_04090.

Modules complete in this genome
* CAM (Crassulacean acid metabolism), dark (M00168)
